One subsystem of Lactobacillus delbrueckii subsp. indicus strain JCM 15610 (Tjmoutinho/Lactobacillus), a genome-scale metabolic model of Lactobacillus delbrueckii subsp. indicus: 4 reactions and 6 genes.
The model file names no subsystems; reactions are grouped by the subsystem or pathway that their identifiers have in BiGG, VMH, KEGG or MetaCyc, so a group may be only a fragment of its pathway.

1. L-tyrosine carboxy-lyase (tyramine-forming), EC 4.1.1.25, 4.1.1.28
   H+ + L-Tyrosine => CO2 + Tyramine  (cytosol)
   Genes: 249265_._3_._peg_._475

2. 3,4-Dihydroxy-L-phenylalanine carboxy-lyase, EC 4.1.1.25, 4.1.1.28
   H+ + L-Dopa <=> CO2 + Dopamine  (cytosol)
   Genes: 249265_._3_._peg_._475

3. 4-Hydroxyphenylpyruvate:oxygen oxidoreductase (decarboxylating), EC 1.2.3.13
   O2 + 2 p-hydroxyphenylpyruvate <=> 2 CO2 + 2 4-Hydroxyphenylacetate  (cytosol)
   Genes: 249265_._3_._peg_._1 or 249265_._3_._peg_._1395 or 249265_._3_._peg_._1396 or 249265_._3_._peg_._1961

4. 3,4-Dihydroxyphenylethyleneglycol:NAD+ oxidoreductase, EC 1.1.1.1
   NAD + 3,4-Dihydroxyphenylethyleneglycol <=> NADH + H+ + 3,4-Dihydroxymandelaldehyde  (cytosol)
   Genes: 249265_._3_._peg_._1514

Subsystem: Tyrosine metabolism